Lysosome - Streptococcus pyogenes MGAS1882 (serotype M59)
KEGG pathway stx04142
Organism: Streptococcus pyogenes MGAS1882 (serotype M59) (Prokaryotes > Bacteria > Bacilli > Streptococcus)
Genes are placed on KEGG's reference pathway by orthology. The organism may not use every step.
Only part of this genome's gene assignments is listed here.
Class: Cellular Processes > Transport and catabolism

Lysosomes are membrane-delimited organelles in animal cells serving as the cell's main digestive compartment to which all sorts of macromolecules are delivered for degradation. They contain more than 40 hydrolases in an acidic environment (pH of about 5). After synthesis in the ER, lysosomal enzymes are decorated with mannose-6-phosphate residues, which are recognized by mannose-6-phosphate receptors in the trans-Golgi network. They are packaged into clathrin-coated vesicles and are transported to late endosomes. Substances for digestion are acquired by the lysosomes via a series of processes including endocytosis, phagocytosis, and autophagy.

## Genes
- MGAS1882_1115: hyaluronidase protein HylP [K01197; EC 3.2.1.35]
